One subsystem of Escherichia_coli_str__K-12_substr__MG1655_SEED_model (cdanielmachado/carveme_paper), a genome-scale metabolic model of Escherichia coli: 15 reactions and 13 genes.
The model file names no subsystems; reactions are grouped by the subsystem or pathway that their identifiers have in BiGG, VMH, KEGG or MetaCyc, so a group may be only a fragment of its pathway.

- H2O + N-Formimino-L-aspartate <=> NH3 + N-Formyl-L-aspartate in the cytosol_0. N-Formimino-L-aspartate iminohydrolase (EC 3.5.3.5), encoded by allC.
- H2O + N-Formyl-L-aspartate <=> L-Aspartate + Formate in the cytosol_0. N-Formyl-L-aspartate amidohydrolase (EC 3.5.1.15, 3.5.1.8), encoded by pncA.
- 2-Oxoglutarate + L-histidinol-phosphate <=> L-Glutamate + imidazole acetol-phosphate in the cytosol_0. 5-Amino-2-oxopentanoate:2-oxoglutarate aminotransferase (EC 2.6.1.9), encoded by hisC and unknown gene.
- L-Glutamate + Formamide => H2O + N-Formimino-L-glutamate in the cytosol_0. N-Formimino-L-glutamate formiminohydrolase (EC 3.5.3.8), encoded by purH.
- L-Glutamate + 5-Formiminotetrahydrofolate <=> Tetrahydrofolate + N-Formimino-L-glutamate in the cytosol_0. 5-Formiminotetrahydrofolate:L-glutamate N-formiminotransferase (EC 2.1.2.5), encoded by fmt.
- ATP + PRPP => PPi + H+ + Phosphoribosyl-ATP in the cytosol_0. 1 5 phospho D ribosyl ATP diphosphate phospho alpha D ribosyl transferase (EC 2.4.2.17), encoded by hisG.
- H2O + Phosphoribosyl-ATP => PPi + 2 H+ + Phosphoribosyl-AMP in the cytosol_0. Phosphoribosyl-ATP pyrophosphohydrolase (EC 3.6.1.31), encoded by hisI and hisI.
- H2O + Phosphoribosyl-AMP <=> phosphoribosylformiminoaicar-phosphate in the cytosol_0. 1-(5-phospho-D-ribosyl)-AMP 1,6-hydrolase (EC 3.5.4.19), encoded by hisI and hisI.
- H+ + phosphoribosylformiminoaicar-phosphate <=> phosphoribulosylformimino-AICAR-phosphate in the cytosol_0. N 5 Phospho D ribosylformimino 5 amino 1 5 phospho D ribosyl 4 imidazolecarboxamide ketol isomerase (EC 5.3.1.16), encoded by hisA.
- L-Glutamine + phosphoribulosylformimino-AICAR-phosphate => L-Glutamate + 2 H+ + D-erythro-imidazol-glycerol-phosphate + AICAR in the cytosol_0. Imidazole-glycerol-3-phosphate synthase (EC 2.4.2.-, 4.1.3.-, 4.3.2.10), encoded by hisF and hisH.
- D-erythro-imidazol-glycerol-phosphate => H2O + imidazole acetol-phosphate in the cytosol_0. D-erythro-1-(Imidazol-4-yl)glycerol 3-phosphate hydro-lyase (EC 4.2.1.19), encoded by hisB.
- H2O + L-histidinol-phosphate => Phosphate + L-Histidinol in the cytosol_0. L-Histidinol-phosphate phosphohydrolase (EC 3.1.3.15), encoded by hisB.
- NAD + L-Histidinol <=> NADH + H+ + L-Histidinal in the cytosol_0. L-Histidinol:NAD+ oxidoreductase (EC 1.1.1.23), encoded by hisD or hisD.
- H2O + NAD + L-Histidinal => NADH + 2 H+ + L-Histidine in the cytosol_0. L-Histidinal:NAD+ oxidoreductase (EC 1.1.1.23), encoded by hisD or hisD.
- H+ + L-Histidine <=> CO2 + Histamine in the cytosol_0. L histidine carboxy lyase histamine forming (EC 4.1.1.22, 4.1.1.28), encoded by ppc.

Subsystem: Histidine metabolism